Monoterpenoid biosynthesis in Bordetella bronchialis
Subsystem of 463025.4 (emmamglass/ProbioticsAndWomensHealth), a genome-scale metabolic model of Bordetella bronchialis. It holds 3 reactions and 1 gene.
The model file names no subsystems; reactions are grouped by the subsystem or pathway that their identifiers have in BiGG, VMH, KEGG or MetaCyc, so a group may be only a fragment of its pathway.

- Limonene + NADPH + O2 + H+ -> (-)-trans-Carveol + H2O + NADP in the cytosol. (-)-Limonene,NADPH:oxygen oxidoreductase (6-hydroxylating) (EC 1.14.13.48), encoded by ag:AAC25032.
- NADP + (-)-trans-Carveol <-> Carvol + NADPH + H+ in the cytosol. Carveol Dehydrogenase (EC 1.1.1.243), encoded by ag:AAC25032.
- NADPH + O2 + H+ + Limonene -> Perillyl alcohol + H2O + NADP in the cytosol. (-)-Limonene,NADPH:oxygen oxidoreductase (7-hydroxylating) (EC 1.14.13.49), encoded by ag:AAC25032.